Arachidonic acid metabolism in Homo sapiens
Subsystem of Recon3D_copy (cdanielmachado/fluxbound), a genome-scale metabolic model of Homo sapiens. It holds 41 reactions and 48 genes.
The model file names no subsystems; reactions are grouped by the subsystem or pathway that their identifiers have in BiGG, VMH, KEGG or MetaCyc, so a group may be only a fragment of its pathway.

reaction | equation | compartment | EC | gene rule | PMID
RE2563 | 2-Arachidonoylglycerol + H2O <-> Arachidonic acid + Glycerol + H+ | cytosol | - | - | -
Unspecific Monooxygenase | Arachidonic acid + FADH2 + O2 -> 5,6-EET + FAD + H2O | cytosol | - | - | -
Unspecific Monooxygenase | Arachidonic acid + FADH2 + O2 -> 11,12-EET + FAD + H2O | cytosol | - | - | -
Unspecific Monooxygenase | Arachidonic acid + FADH2 + O2 -> 8,9-EET + FAD + H2O | cytosol | - | - | -
Unspecific Monooxygenase | Arachidonic acid + FADH2 + O2 -> 14,15-EET + FAD + H2O | cytosol | - | - | -
Unspecific Monooxygenase | Arachidonic acid + H+ + NADPH + O2 -> 5,6-EET + H2O + NADP+ | cytosol | - | CYP3A43 or CYP2D6 or CYP3A5 or CYP2C18 or CYP2E1 or CYP2J2 or CYP19A1 or CYP1B1 or CYP2C9 or CYP2C8 or CYP1A1 or CYP1A2 or CYP4B1 or CYP2U1 or CYP3A4 or CYP3A7 or CYP2C19 or CYP2S1 or CYP4F11 or CYP4Z1 or CYP4F12 or CYP4X1 or CYP4F8 or CYP2B6 or CYP2F1 or CYP2A13 or CYP2A7 or CYP2A6 | -
Unspecific Monooxygenase | Arachidonic acid + H+ + NADPH + O2 -> 8,9-EET + H2O + NADP+ | cytosol | - | CYP3A43 or CYP2D6 or CYP3A5 or CYP2C18 or CYP2E1 or CYP2J2 or CYP19A1 or CYP1B1 or CYP2C9 or CYP2C8 or CYP1A1 or CYP1A2 or CYP4B1 or CYP2U1 or CYP3A4 or CYP3A7 or CYP2C19 or CYP2S1 or CYP4F11 or CYP4Z1 or CYP4F12 or CYP4X1 or CYP4F8 or CYP2B6 or CYP2F1 or CYP2A13 or CYP2A7 or CYP2A6 | -
HMR 0950 | Arachidonic acid + H+ + NADPH + O2 -> 11,12-EET + H2O + NADP+ | cytosol | - | CYP3A43 or CYP2D6 or CYP3A5 or CYP2C18 or CYP2E1 or CYP2J2 or CYP19A1 or CYP1B1 or CYP2C9 or CYP2C8 or CYP1A1 or CYP1A2 or CYP4B1 or CYP2U1 or CYP3A4 or CYP3A7 or CYP2C19 or CYP2S1 or CYP4F11 or CYP4Z1 or CYP4F12 or CYP4X1 or CYP4F8 or CYP2B6 or CYP2F1 or CYP2A13 or CYP2A7 or CYP2A6 | -
HMR 0954 | Arachidonic acid + H+ + NADPH + O2 -> 14,15-EET + H2O + NADP+ | cytosol | - | CYP3A43 or CYP2D6 or CYP3A5 or CYP2C18 or CYP2E1 or CYP2J2 or CYP19A1 or CYP1B1 or CYP2C9 or CYP2C8 or CYP1A1 or CYP1A2 or CYP4B1 or CYP2U1 or CYP3A4 or CYP3A7 or CYP2C19 or CYP2S1 or CYP4F11 or CYP4Z1 or CYP4F12 or CYP4X1 or CYP4F8 or CYP2B6 or CYP2F1 or CYP2A13 or CYP2A7 or CYP2A6 | -
Arachidonate 12-Lipoxygenase | 15-Hydroperoxyeicosatetraenoic acid <-> 14,15-DiHETE | cytosol | - | ALOX12 | -
Arachidonate 5-Lipoxygenase | 2 14,15-DiHETE + O2 -> 2 Lipoxin B4(1-) | cytosol | - | - | -
Microsomal Epoxide Hydrolase | 5(S),6(S)-epoxy-15(S)-hydroxy-7E,9E,11Z,13E-eicosatetraenoic acid anion; 5(S),6(S)-epoxy-15(S)-HETE + H2O <-> Lipoxin B4(1-) | cytosol | - | EPHX2 | -
Arachidonate 5-Lipoxygenase | H+ + Leukotriene A4 cytosol + NADPH + O2 -> 5(S),6(S)-epoxy-15(S)-hydroxy-7E,9E,11Z,13E-eicosatetraenoic acid anion; 5(S),6(S)-epoxy-15(S)-HETE + H2O + NADP+ | cytosol | - | ALOX12 | -
Microsomal Epoxide Hydrolase | 5(S),6(S)-epoxy-15(S)-hydroxy-7E,9E,11Z,13E-eicosatetraenoic acid anion; 5(S),6(S)-epoxy-15(S)-HETE + H2O <-> Lipoxin A4(1-) | cytosol | - | EPHX2 | -
Glutathione Peroxidase | 5-Hydroperoxy-6-trans-8,11,14-cis-eicosatetraenoate + 2 Reduced glutathione -> 5(S)-HETE + Oxidized glutathione + H2O | cytosol | - | GPX7 or PRDX6 or GPX8 or GPX4 or GPX2 or GPX6 or GPX3 or GPX5 or GPX1 | -
Carbonyl Reductase (NADPH) | 5(S)-HETE + NADP+ <-> 5-oxo-(6E,8Z,11Z,14Z)-eicosatetraenoic acid + H+ + NADPH | cytosol | - | CBR3 or CBR1 | -
Arachidonate 12-Lipoxygenase | 2 5-oxo-(6E,8Z,11Z,14Z)-eicosatetraenoic acid + O2 -> 2 5-oxo-12(S)-hydroxy-eicosa-6E,8Z,10E,14Z-tetraenoate | cytosol | - | ALOX12 | -
Carbonyl Reductase (NADPH) | Leukotriene B4(1-) + NADP+ <-> 5-oxo-12(S)-hydroxy-eicosa-6E,8Z,10E,14Z-tetraenoate + H+ + NADPH | cytosol | - | CBR3 or CBR1 | -
HMR 0979 | 2 5-oxo-(6E,8Z,11Z,14Z)-eicosatetraenoic acid + O2 <-> 2 5-oxo-6-trans-leukotriene B4 | cytosol | - | - | -
Carbonyl Reductase (NADPH) | 5,12-Dihydroxy-6,8,10,14-Eicosatetraenoic Acid + NADP+ <-> 5-oxo-(6E,8Z,11Z,14Z)-eicosatetraenoic acid + H+ + NADPH | cytosol | - | DHRS4 or CBR1 or CBR3 | -
Arachidonate 5-Lipoxygenase | 2 5(S)-HETE + O2 -> 2 5,15-DiHETE | cytosol | - | - | -
Arachidonate 12-Lipoxygenase | 2 5(S)-HETE + O2 -> 2 Leukotriene B4(1-) | cytosol | - | ALOX12 | -
Arachidonate 15-Lipoxygenase | Arachidonic acid + O2 -> 15-Hydroperoxyeicosatetraenoic acid | nucleus | - | ALOX15 or ALOX15B | -
Arachidonate 15-Lipoxygenase | Arachidonic acid + O2 -> 15-Hydroperoxyeicosatetraenoic acid | endoplasmic reticulum | - | ALOX15 or ALOX15B | -
Arachidonate:Oxygen 12-Oxidoreductase | Arachidonic acid + O2 -> 12-Hydroperoxyeicosa-5,8,10,14-tetraenoate | extracellular space | - | ALOX12 | -
Glutathione Peroxidase | 12-Hydroperoxyeicosa-5,8,10,14-tetraenoate <-> (5Z,9E,14Z)-(8xi,11R,12S)-11,12-epoxy-8-hydroxyicosa-5,9,14-trienoate | extracellular space | - | GPX5 or GPX6 or GPX7 or GPX3 | -
Arachidonate:Oxygen 12-Oxidoreductase | Arachidonic acid + O2 -> 12-Hydroperoxyeicosa-5,8,10,14-tetraenoate | endoplasmic reticulum | - | ALOX12 | -
Arachidonate 12-Lipoxygenase | 12-Hydroperoxyeicosa-5,8,10,14-tetraenoate + 2 Reduced glutathione -> 12-hydroxyeicosatetraenoate + Oxidized glutathione + H2O | endoplasmic reticulum | - | ALOX12 | -
Arachidonate 5-Lipoxygenase | 2 12-hydroxyeicosatetraenoate + O2 -> 2 Leukotriene B4(1-) | endoplasmic reticulum | - | - | -
Arachidonate 5-Lipoxygenase | 12-hydroxyeicosatetraenoate + 2 H+ + O2 -> H2O + Leukotriene B4(1-) | endoplasmic reticulum | - | ALOX5 | -
Arachidonate 12-Lipoxygenase | 12-Hydroperoxyeicosa-5,8,10,14-tetraenoate + 2 Reduced glutathione -> 12-hydroxyeicosatetraenoate + Oxidized glutathione + H2O | cytosol | - | ALOX12 | -
Arachidonate 5-Lipoxygenase | 2 12-hydroxyeicosatetraenoate + O2 -> 2 Leukotriene B4(1-) | cytosol | - | - | -
Arachidonate 5-Lipoxygenase | 15-Hydroperoxyeicosatetraenoic acid + O2 -> 5(S),6(S)-epoxy-15(S)-hydroxy-7E,9E,11Z,13E-eicosatetraenoic acid anion; 5(S),6(S)-epoxy-15(S)-HETE + Hydrogen peroxide | cytosol | - | - | -
Arachidonate 12-Lipoxygenase | 2 5(S)-HETE + O2 -> 2 Leukotriene B4(1-) | endoplasmic reticulum | - | - | -
Glutathione Peroxidase | 5-Hydroperoxy-6-trans-8,11,14-cis-eicosatetraenoate + 2 Reduced glutathione -> 5(S)-HETE + Oxidized glutathione + H2O | mitochondria | - | GPX7 or PRDX6 or GPX8 or GPX4 or GPX2 or GPX6 or GPX3 or GPX5 or GPX1 | -
Carbonyl Reductase (NADPH) | 5(S)-HETE + NADP+ <-> 5-oxo-(6E,8Z,11Z,14Z)-eicosatetraenoic acid + H+ + NADPH | mitochondria | - | DHRS4 | -
Arachidonate 12-Lipoxygenase | 2 5-oxo-(6E,8Z,11Z,14Z)-eicosatetraenoic acid + O2 -> 2 5-oxo-12(S)-hydroxy-eicosa-6E,8Z,10E,14Z-tetraenoate | mitochondria | - | - | -
Carbonyl Reductase (NADPH) | Leukotriene B4(1-) + NADP+ <-> 5-oxo-12(S)-hydroxy-eicosa-6E,8Z,10E,14Z-tetraenoate + H+ + NADPH | mitochondria | - | DHRS4 | -
Arachidonate 12-Lipoxygenase | 2 5(S)-HETE + O2 -> 2 Leukotriene B4(1-) | mitochondria | - | - | -
Leukotriene-B4 20-Monooxygenase | 5,12-Dihydroxy-6,8,10,14-Eicosatetraenoic Acid + H+ + NADPH + O2 -> 5,12,20-TriHETE + H2O + NADP+ | cytosol | - | CYP4F11 or CYP4F22 or CYP4F2 or CYP4F8 or CYP4F3 | -
Arachidonate 15-Lipoxygenase | Arachidonic acid + O2 -> 15-Hydroperoxyeicosatetraenoic acid | peroxisome/glyoxysome | - | ALOX15 or ALOX15B | -